A KEGG organism pathway
Organism: Mixta theicola (Prokaryotes > Bacteria > Enterobacteria > Mixta) (part 2 of 9)
Projected from a reference pathway through KEGG orthologs, so not all of it need apply to this organism.

Reaction sequence 6:
Step 2: D-Glucono-1,5-lactone 6-phosphate <=> 6-Phospho-D-gluconate. D-Glucono-1,5-lactone 6-phosphate + H2O <=> 6-Phospho-D-gluconate (R02035, EC 3.1.1.31). Catalysed by 6-phosphogluconolactonase: pgl_1 (C7M52_02137), pgl_2 (C7M52_04084).
Step 3: 6-Phospho-D-gluconate <=> D-Ribulose 5-phosphate. 6-Phospho-D-gluconate + NADP+ <=> D-Ribulose 5-phosphate + CO2 + NADPH + H+ (R01528, EC 1.1.1.44). Catalysed by 6-phosphogluconate dehydrogenase: gnd (C7M52_00939). Alternatively: 6-Phospho-D-gluconate + NAD+ <=> D-Ribulose 5-phosphate + CO2 + NADH + H+ (R10221, EC 1.1.1.343). Catalysed by 6-phosphogluconate dehydrogenase: gnd.
Step 4: D-Ribulose 5-phosphate <=> D-Xylulose 5-phosphate (R01529, EC 5.1.3.1). Catalysed by ribulose-phosphate 3-epimerase: rpe (C7M52_03165).
Step 5: From the product of step 3: D-Ribulose 5-phosphate <=> D-Ribose 5-phosphate. D-Ribose 5-phosphate <=> D-Ribulose 5-phosphate (R01056, EC 5.3.1.6). Catalysed by ribose 5-phosphate isomerase A: rpiA (C7M52_00228); ribose 5-phosphate isomerase B: rpiB (C7M52_01828).
Step 6: D-Ribose 5-phosphate + D-Xylulose 5-phosphate <=> Sedoheptulose 7-phosphate + D-Glyceraldehyde 3-phosphate. Sedoheptulose 7-phosphate + D-Glyceraldehyde 3-phosphate <=> D-Ribose 5-phosphate + D-Xylulose 5-phosphate (R01641, EC 2.2.1.1). Catalysed by transketolase: tktA (C7M52_00219), tktB (C7M52_00575), tkt_1 (C7M52_00732), dxs_1 (C7M52_00733), dxs_2 (C7M52_00783), tkt_2 (C7M52_00784), fas2 (C7M52_00891), dxs_3 (C7M52_00892).
Step 7: Sedoheptulose 7-phosphate + D-Glyceraldehyde 3-phosphate <=> D-Erythrose 4-phosphate + D-Fructose 6-phosphate (R08575, EC 2.2.1.2). Catalysed by transaldolase: tal (C7M52_00576), talB_1 (C7M52_01827), talB_2 (C7M52_02747).
Step 8: D-Erythrose 4-phosphate + D-Xylulose 5-phosphate <=> D-Fructose 6-phosphate + D-Glyceraldehyde 3-phosphate. D-Fructose 6-phosphate + D-Glyceraldehyde 3-phosphate <=> D-Erythrose 4-phosphate + D-Xylulose 5-phosphate (R01067, EC 2.2.1.1). Catalysed by transketolase: tktA, tktB, tkt_1, dxs_1, dxs_2, tkt_2, fas2, dxs_3.
Step 9: D-Fructose 6-phosphate <=> alpha-D-Glucose 6-phosphate. alpha-D-Glucose 6-phosphate <=> D-Fructose 6-phosphate (R13199, EC 5.3.1.9). Catalysed by glucose-6-phosphate isomerase: pgi (C7M52_03892).
Step 10: alpha-D-Glucose 6-phosphate <=> beta-D-Glucose 6-phosphate (R02739, EC 5.1.3.15, 5.3.1.9). Catalysed by glucose-6-phosphate 1-epimerase: yeaD (C7M52_01265); glucose-6-phosphate isomerase: pgi.

Reaction sequence 7:
Step 1: Pyruvate <=> (S)-2-Acetolactate. (S)-2-Acetolactate + CO2 <=> 2 Pyruvate (R00226, EC 2.2.1.6). Catalysed by acetolactate synthase I/II/III large subunit: ilvB (C7M52_00217), ilvI (C7M52_02703), budB (C7M52_03589), ilvG (C7M52_03768); acetolactate synthase I/III small subunit: ilvH (C7M52_02702); acetolactate synthase II small subunit: ilvM (C7M52_03769).
Step 2: (S)-2-Acetolactate <=> 3-Hydroxy-3-methyl-2-oxobutanoic acid (R05071, EC 1.1.1.86). Catalysed by ketol-acid reductoisomerase: ilvC (C7M52_03774).
Step 3: 3-Hydroxy-3-methyl-2-oxobutanoic acid => (R)-2,3-Dihydroxy-3-methylbutanoate. (R)-2,3-Dihydroxy-3-methylbutanoate + NADP+ <=> 3-Hydroxy-3-methyl-2-oxobutanoic acid + NADPH + H+ (R04440, EC 1.1.1.86). Catalysed by ketol-acid reductoisomerase: ilvC.
  Alternative to steps 2-3: (S)-2-Acetolactate => (R)-2,3-Dihydroxy-3-methylbutanoate. (R)-2,3-Dihydroxy-3-methylbutanoate + NADP+ <=> (S)-2-Acetolactate + NADPH + H+ (R04439, EC 1.1.1.86). Catalysed by ketol-acid reductoisomerase: ilvC.
Step 4: (R)-2,3-Dihydroxy-3-methylbutanoate <=> 3-Methyl-2-oxobutanoic acid. (R)-2,3-Dihydroxy-3-methylbutanoate <=> 3-Methyl-2-oxobutanoic acid + H2O (R04441, EC 4.2.1.9). Catalysed by dihydroxy-acid dehydratase: ilvD (C7M52_03771).
Step 5: 3-Methyl-2-oxobutanoic acid <=> L-Valine. L-Valine + 2-Oxoglutarate <=> 3-Methyl-2-oxobutanoic acid + L-Glutamate (R01214, EC 2.6.1.42). Catalysed by branched-chain amino acid aminotransferase: ilvE (C7M52_03770).
Step 6: New starting compound: 2-Oxobutanoate <=> (S)-2-Aceto-2-hydroxybutanoate. Pyruvate + 2-Oxobutanoate <=> (S)-2-Aceto-2-hydroxybutanoate + CO2 (R08648, EC 2.2.1.6). Catalysed by acetolactate synthase I/II/III large subunit: ilvB, ilvI, budB, ilvG; acetolactate synthase I/III small subunit: ilvH; acetolactate synthase II small subunit: ilvM.
Step 7: (S)-2-Aceto-2-hydroxybutanoate <=> (R)-3-Hydroxy-3-methyl-2-oxopentanoate (R05069, EC 1.1.1.86). Catalysed by ketol-acid reductoisomerase: ilvC.
Step 8: (R)-3-Hydroxy-3-methyl-2-oxopentanoate => (R)-2,3-Dihydroxy-3-methylpentanoate. (R)-2,3-Dihydroxy-3-methylpentanoate + NADP+ <=> (R)-3-Hydroxy-3-methyl-2-oxopentanoate + NADPH + H+ (R05068, EC 1.1.1.86). Catalysed by ketol-acid reductoisomerase: ilvC.
Step 9: (R)-2,3-Dihydroxy-3-methylpentanoate <=> (S)-3-Methyl-2-oxopentanoic acid. (R)-2,3-Dihydroxy-3-methylpentanoate <=> (S)-3-Methyl-2-oxopentanoic acid + H2O (R05070, EC 4.2.1.9). Catalysed by dihydroxy-acid dehydratase: ilvD.
Step 10: (S)-3-Methyl-2-oxopentanoic acid <=> L-Isoleucine. L-Isoleucine + 2-Oxoglutarate <=> (S)-3-Methyl-2-oxopentanoic acid + L-Glutamate (R02199, EC 2.6.1.42). Catalysed by branched-chain amino acid aminotransferase: ilvE.

Reaction sequence 8:
Step 1: L-Glutamate <=> L-Glutamyl-tRNA(Glu). tRNA(Glu) + L-Glutamate + ATP <=> L-Glutamyl-tRNA(Glu) + Diphosphate + AMP (R05578, EC 6.1.1.17). Catalysed by glutamyl-tRNA synthetase: gltX (C7M52_00611).
Step 2: L-Glutamyl-tRNA(Glu) <=> (S)-4-Amino-5-oxopentanoate. L-Glutamyl-tRNA(Glu) + NADPH + H+ <=> (S)-4-Amino-5-oxopentanoate + tRNA(Glu) + NADP+ (R04109, EC 1.2.1.70). Catalysed by glutamyl-tRNA reductase: hemA (C7M52_01664).
Step 3: (S)-4-Amino-5-oxopentanoate <=> 5-Aminolevulinate. 5-Aminolevulinate <=> (S)-4-Amino-5-oxopentanoate (R02272, EC 5.4.3.8). Catalysed by glutamate-1-semialdehyde 2,1-aminomutase: hemL (C7M52_02602).
Step 4: 5-Aminolevulinate <=> Porphobilinogen. 2 5-Aminolevulinate <=> Porphobilinogen + 2 H2O (R00036, EC 4.2.1.24). Catalysed by porphobilinogen synthase: hemB (C7M52_03277).
Step 5: Porphobilinogen <=> Hydroxymethylbilane. 4 Porphobilinogen + H2O <=> Hydroxymethylbilane + 4 Ammonia (R00084, EC 2.5.1.61). Catalysed by hydroxymethylbilane synthase: hemC (C7M52_03800).
Step 6: Hydroxymethylbilane <=> Uroporphyrinogen III. Hydroxymethylbilane <=> Uroporphyrinogen III + H2O (R03165, EC 4.2.1.75). Catalysed by uroporphyrinogen-III synthase: hemD (C7M52_03799).
Step 7: Uroporphyrinogen III <=> Coproporphyrinogen III. Uroporphyrinogen III <=> Coproporphyrinogen III + 4 CO2 (R03197, EC 4.1.1.37). Catalysed by uroporphyrinogen decarboxylase: hemE (C7M52_03875).
Step 8: Coproporphyrinogen III <=> Protoporphyrinogen IX. Coproporphyrinogen III + Oxygen <=> Protoporphyrinogen IX + 2 CO2 + 2 H2O (R03220, EC 1.3.3.3). Catalysed by coproporphyrinogen III oxidase: hemF (C7M52_00578). Alternatively: Coproporphyrinogen III + 2 S-Adenosyl-L-methionine <=> Protoporphyrinogen IX + 2 CO2 + 2 L-Methionine + 2 5'-Deoxyadenosine (R06895, EC 1.3.98.3). Catalysed by oxygen-independent coproporphyrinogen III oxidase: hemN_2 (C7M52_03610).
Step 9: Protoporphyrinogen IX <=> Protoporphyrin. Protoporphyrinogen IX + 3 Quinone <=> Protoporphyrin + 3 Hydroquinone (R09489, EC 1.3.5.3). Catalysed by menaquinone-dependent protoporphyrinogen oxidase: hemG (C7M52_03844).
Step 10: Protoporphyrin <=> Heme. Protoporphyrin + Fe2+ <=> Heme + 2 H+ (R00310, EC 4.98.1.1). Catalysed by protoporphyrin/coproporphyrin ferrochelatase: hemH (C7M52_02302).

Reaction sequence 9:
Step 1: 5-Phospho-alpha-D-ribose 1-diphosphate <=> 1-(5-Phospho-D-ribosyl)-ATP. 1-(5-Phospho-D-ribosyl)-ATP + Diphosphate <=> ATP + 5-Phospho-alpha-D-ribose 1-diphosphate (R01071, EC 2.4.2.17). Catalysed by ATP phosphoribosyltransferase: hisG (C7M52_00949).
Step 2: 1-(5-Phospho-D-ribosyl)-ATP <=> Phosphoribosyl-AMP. 1-(5-Phospho-D-ribosyl)-ATP + H2O <=> Phosphoribosyl-AMP + Diphosphate (R04035, EC 3.6.1.31). Catalysed by phosphoribosyl-AMP cyclohydrolase / phosphoribosyl-ATP pyrophosphohydrolase: hisI (C7M52_00942).
Step 3: Phosphoribosyl-AMP <=> 5-(5-Phospho-D-ribosylaminoformimino)-1-(5-phosphoribosyl)-imidazole-4-carboxamide. Phosphoribosyl-AMP + H2O <=> 5-(5-Phospho-D-ribosylaminoformimino)-1-(5-phosphoribosyl)-imidazole-4-carboxamide (R04037, EC 3.5.4.19). Catalysed by phosphoribosyl-AMP cyclohydrolase / phosphoribosyl-ATP pyrophosphohydrolase: hisI.
Step 4: 5-(5-Phospho-D-ribosylaminoformimino)-1-(5-phosphoribosyl)-imidazole-4-carboxamide <=> N-(5'-Phospho-D-1'-ribulosylformimino)-5-amino-1-(5''-phospho-D-ribosyl)-4-imidazolecarboxamide (R04640, EC 5.3.1.16). Catalysed by phosphoribosylformimino-5-aminoimidazole carboxamide ribotide isomerase: hisA (C7M52_00944).
Step 5: N-(5'-Phospho-D-1'-ribulosylformimino)-5-amino-1-(5''-phospho-D-ribosyl)-4-imidazolecarboxamide <=> D-erythro-1-(Imidazol-4-yl)glycerol 3-phosphate. N-(5'-Phospho-D-1'-ribulosylformimino)-5-amino-1-(5''-phospho-D-ribosyl)-4-imidazolecarboxamide + L-Glutamine <=> D-erythro-1-(Imidazol-4-yl)glycerol 3-phosphate + 1-(5'-Phosphoribosyl)-5-amino-4-imidazolecarboxamide + L-Glutamate (R04558, EC 4.3.2.10). Catalysed by imidazole glycerol-phosphate synthase subunit HisF: hisF (C7M52_00943); imidazole glycerol-phosphate synthase subunit HisH: hisH (C7M52_00945).
Step 6: D-erythro-1-(Imidazol-4-yl)glycerol 3-phosphate <=> 3-(Imidazol-4-yl)-2-oxopropyl phosphate. D-erythro-1-(Imidazol-4-yl)glycerol 3-phosphate <=> 3-(Imidazol-4-yl)-2-oxopropyl phosphate + H2O (R03457, EC 4.2.1.19). Catalysed by imidazoleglycerol-phosphate dehydratase / histidinol-phosphatase: hisB (C7M52_00946).
Step 7: 3-(Imidazol-4-yl)-2-oxopropyl phosphate <=> L-Histidinol phosphate. L-Histidinol phosphate + 2-Oxoglutarate <=> 3-(Imidazol-4-yl)-2-oxopropyl phosphate + L-Glutamate (R03243, EC 2.6.1.9). Catalysed by histidinol-phosphate aminotransferase: hisC (C7M52_00947).
Step 8: L-Histidinol phosphate <=> L-Histidinol. L-Histidinol phosphate + H2O <=> L-Histidinol + Orthophosphate (R03013, EC 3.1.3.15). Catalysed by imidazoleglycerol-phosphate dehydratase / histidinol-phosphatase: hisB.
Step 9: L-Histidinol <=> L-Histidinal. L-Histidinol + NAD+ <=> L-Histidinal + NADH + H+ (R03012, EC 1.1.1.23). Catalysed by histidinol dehydrogenase: hisD (C7M52_00948).
Step 10: L-Histidinal <=> L-Histidine. L-Histidinal + H2O + NAD+ <=> L-Histidine + NADH + H+ (R01163, EC 1.1.1.23). Catalysed by histidinol dehydrogenase: hisD.

Reaction sequence 10:
Step 1: UDP-N-acetyl-alpha-D-glucosamine <=> UDP-3-O-(3-hydroxytetradecanoyl)-N-acetylglucosamine. (3R)-3-Hydroxytetradecanoyl-[acyl-carrier protein] + UDP-N-acetyl-alpha-D-glucosamine <=> Acyl-carrier protein + UDP-3-O-(3-hydroxytetradecanoyl)-N-acetylglucosamine (R04567, EC 2.3.1.129). Catalysed by UDP-N-acetylglucosamine acyltransferase: lpxA (C7M52_02577).
Step 2: UDP-3-O-(3-hydroxytetradecanoyl)-N-acetylglucosamine <=> UDP-3-O-(3-hydroxytetradecanoyl)-D-glucosamine. UDP-3-O-(3-hydroxytetradecanoyl)-N-acetylglucosamine + H2O <=> UDP-3-O-(3-hydroxytetradecanoyl)-D-glucosamine + Acetate (R04587, EC 3.5.1.108). Catalysed by UDP-3-O-[3-hydroxymyristoyl] N-acetylglucosamine deacetylase: lpxC (C7M52_02685).
Step 3: UDP-3-O-(3-hydroxytetradecanoyl)-D-glucosamine <=> UDP-2,3-bis(3-hydroxytetradecanoyl)glucosamine. UDP-3-O-(3-hydroxytetradecanoyl)-D-glucosamine + (3R)-3-Hydroxytetradecanoyl-[acyl-carrier protein] <=> UDP-2,3-bis(3-hydroxytetradecanoyl)glucosamine + Acyl-carrier protein (R04550, EC 2.3.1.191). Catalysed by UDP-3-O-[3-hydroxymyristoyl] glucosamine N-acyltransferase: lpxD (C7M52_02579).
Step 4: UDP-2,3-bis(3-hydroxytetradecanoyl)glucosamine <=> Lipid X. UDP-2,3-bis(3-hydroxytetradecanoyl)glucosamine + H2O <=> UMP + Lipid X (R04549, EC 3.6.1.54). Catalysed by UDP-2,3-diacylglucosamine hydrolase: lpxH (C7M52_02282).
Step 5: UDP-2,3-bis(3-hydroxytetradecanoyl)glucosamine + Lipid X <=> Lipid A disaccharide. UDP-2,3-bis(3-hydroxytetradecanoyl)glucosamine + Lipid X <=> UDP + Lipid A disaccharide (R04606, EC 2.4.1.182). Catalysed by lipid-A-disaccharide synthase: lpxB (C7M52_02576).
Step 6: Lipid A disaccharide <=> 2,3,2'3'-Tetrakis(3-hydroxytetradecanoyl)-D-glucosaminyl-1,6-beta-D-glucosamine 1,4'-bisphosphate. ATP + Lipid A disaccharide <=> ADP + 2,3,2'3'-Tetrakis(3-hydroxytetradecanoyl)-D-glucosaminyl-1,6-beta-D-glucosamine 1,4'-bisphosphate (R04657, EC 2.7.1.130). Catalysed by tetraacyldisaccharide 4'-kinase: lpxK (C7M52_01996).
Step 7: 2,3,2'3'-Tetrakis(3-hydroxytetradecanoyl)-D-glucosaminyl-1,6-beta-D-glucosamine 1,4'-bisphosphate <=> 3-Deoxy-D-manno-octulosonyl-lipid IV(A). 2,3,2'3'-Tetrakis(3-hydroxytetradecanoyl)-D-glucosaminyl-1,6-beta-D-glucosamine 1,4'-bisphosphate + CMP-3-deoxy-D-manno-octulosonate <=> 3-Deoxy-D-manno-octulosonyl-lipid IV(A) + CMP (R04658, EC 2.4.99.12). Catalysed by 3-deoxy-D-manno-octulosonic-acid transferase: waaA (C7M52_03648).
Step 8: 3-Deoxy-D-manno-octulosonyl-lipid IV(A) <=> KDO2-lipid IVA. 3-Deoxy-D-manno-octulosonyl-lipid IV(A) + CMP-3-deoxy-D-manno-octulosonate <=> KDO2-lipid IVA + CMP (R05074, EC 2.4.99.13). Catalysed by 3-deoxy-D-manno-octulosonic-acid transferase: waaA.
Step 9: KDO2-lipid IVA <=> Lauroyl-KDO2-lipid IV(A). Dodecanoyl-[acyl-carrier protein] + KDO2-lipid IVA <=> Lauroyl-KDO2-lipid IV(A) + Acyl-carrier protein (R05146, EC 2.3.1.241). Catalysed by Kdo2-lipid IVA lauroyltransferase/acyltransferase: lpxL (C7M52_01904).
Step 10: Lauroyl-KDO2-lipid IV(A) <=> KDO2-lipid A. Tetradecanoyl-[acp] + Lauroyl-KDO2-lipid IV(A) <=> KDO2-lipid A + Acyl-carrier protein (R05075, EC 2.3.1.243). Catalysed by lauroyl-Kdo2-lipid IVA myristoyltransferase: lpxM (C7M52_01187).

Reaction sequence 11:
Step 1: alpha-D-Glucose <=> alpha-D-Glucose 6-phosphate. ATP + alpha-D-Glucose <=> ADP + alpha-D-Glucose 6-phosphate (R01786, EC 2.7.1.2). Catalysed by glucokinase: glk (C7M52_00621).
Step 2: alpha-D-Glucose 6-phosphate <=> D-Fructose 6-phosphate. Reaction R13199 (pgi), as in step 9 of reaction sequence 6.
Step 3: D-Fructose 6-phosphate <=> D-Fructose 1,6-bisphosphate. ATP + D-Fructose 6-phosphate <=> ADP + D-Fructose 1,6-bisphosphate (R00756, EC 2.7.1.11). Catalysed by 6-phosphofructokinase 1: pfkA (C7M52_03714).
Step 4: D-Fructose 1,6-bisphosphate <=> Glycerone phosphate + D-Glyceraldehyde 3-phosphate (R01068, EC 4.1.2.13). Catalysed by fructose-bisphosphate aldolase, class II: fbaA (C7M52_00223); fructose-bisphosphate aldolase, class I: lsrF (C7M52_03437).
Step 5: Glycerone phosphate <=> D-Glyceraldehyde 3-phosphate. D-Glyceraldehyde 3-phosphate <=> Glycerone phosphate (R01015, EC 5.3.1.1). Catalysed by triosephosphate isomerase (TIM): tpiA (C7M52_03717).
Step 6: D-Glyceraldehyde 3-phosphate <=> 3-Phospho-D-glyceroyl phosphate. D-Glyceraldehyde 3-phosphate + Orthophosphate + NAD+ <=> 3-Phospho-D-glyceroyl phosphate + NADH + H+ (R01061, EC 1.2.1.12). Catalysed by glyceraldehyde 3-phosphate dehydrogenase (phosphorylating): gapA (C7M52_01266).
Step 7: 3-Phospho-D-glyceroyl phosphate <=> 3-Phospho-D-glycerate. ATP + 3-Phospho-D-glycerate <=> ADP + 3-Phospho-D-glyceroyl phosphate (R01512, EC 2.7.2.3). Catalysed by phosphoglycerate kinase: pgk (C7M52_00222).
Step 8: 3-Phospho-D-glycerate <=> 2-Phospho-D-glycerate. 2-Phospho-D-glycerate <=> 3-Phospho-D-glycerate (R01518, EC 5.4.2.11). Catalysed by 2,3-bisphosphoglycerate-dependent phosphoglycerate mutase: gpmA (C7M52_02148); 2,3-bisphosphoglycerate-dependent phosphoglycerate mutase: pspB_2 (C7M52_02756).
Step 9: 2-Phospho-D-glycerate <=> Phosphoenolpyruvate. 2-Phospho-D-glycerate <=> Phosphoenolpyruvate + H2O (R00658, EC 4.2.1.11). Catalysed by enolase 1/2/3: eno (C7M52_00315).
Step 10: Phosphoenolpyruvate <=> Pyruvate. ATP + Pyruvate <=> ADP + Phosphoenolpyruvate (R00200, EC 2.7.1.40). Catalysed by pyruvate kinase: pykA (C7M52_01192), pykF (C7M52_01585).

Reaction sequence 12:
Step 1: L-Aspartate <=> 4-Phospho-L-aspartate. ATP + L-Aspartate <=> ADP + 4-Phospho-L-aspartate (R00480, EC 2.7.2.4). Catalysed by aspartate kinase: lysC (C7M52_03891); bifunctional aspartokinase / homoserine dehydrogenase 1: thrA (C7M52_02751); bifunctional aspartokinase / homoserine dehydrogenase 2: metL (C7M52_03736).
Step 2: 4-Phospho-L-aspartate <=> L-Aspartate 4-semialdehyde. L-Aspartate 4-semialdehyde + Orthophosphate + NADP+ <=> 4-Phospho-L-aspartate + NADPH + H+ (R02291, EC 1.2.1.11). Catalysed by aspartate-semialdehyde dehydrogenase: asd (C7M52_03228).
Step 3: L-Aspartate 4-semialdehyde <=> (2S,4S)-4-Hydroxy-2,3,4,5-tetrahydrodipicolinate. L-Aspartate 4-semialdehyde + Pyruvate <=> (2S,4S)-4-Hydroxy-2,3,4,5-tetrahydrodipicolinate + H2O (R10147, EC 4.3.3.7). Catalysed by 4-hydroxy-tetrahydrodipicolinate synthase: dapA_1 (C7M52_00546), dapA_2 (C7M52_02636).
Step 4: (2S,4S)-4-Hydroxy-2,3,4,5-tetrahydrodipicolinate <=> 2,3,4,5-Tetrahydrodipicolinate. 2,3,4,5-Tetrahydrodipicolinate + NAD+ + H2O <=> (2S,4S)-4-Hydroxy-2,3,4,5-tetrahydrodipicolinate + NADH + H+ (R04198, EC 1.17.1.8). Catalysed by 4-hydroxy-tetrahydrodipicolinate reductase: dapB (C7M52_02731). Alternatively: 2,3,4,5-Tetrahydrodipicolinate + NADP+ + H2O <=> (2S,4S)-4-Hydroxy-2,3,4,5-tetrahydrodipicolinate + NADPH + H+ (R04199, EC 1.17.1.8). Catalysed by 4-hydroxy-tetrahydrodipicolinate reductase: dapB.
Step 5: 2,3,4,5-Tetrahydrodipicolinate <=> N-Succinyl-2-L-amino-6-oxoheptanedioate. Succinyl-CoA + 2,3,4,5-Tetrahydrodipicolinate + H2O <=> CoA + N-Succinyl-2-L-amino-6-oxoheptanedioate (R04365, EC 2.3.1.117). Catalysed by 2,3,4,5-tetrahydropyridine-2,6-dicarboxylate N-succinyltransferase: dapD (C7M52_02592).
Step 6: N-Succinyl-2-L-amino-6-oxoheptanedioate <=> N-Succinyl-LL-2,6-diaminoheptanedioate. N-Succinyl-LL-2,6-diaminoheptanedioate + 2-Oxoglutarate <=> N-Succinyl-2-L-amino-6-oxoheptanedioate + L-Glutamate (R04475, EC 2.6.1.17). Catalysed by acetylornithine/N-succinyldiaminopimelate aminotransferase: argD (C7M52_03154).
Step 7: N-Succinyl-LL-2,6-diaminoheptanedioate <=> LL-2,6-Diaminoheptanedioate. N-Succinyl-LL-2,6-diaminoheptanedioate + H2O <=> Succinate + LL-2,6-Diaminoheptanedioate (R02734, EC 3.5.1.18). Catalysed by succinyl-diaminopimelate desuccinylase: dapE (C7M52_00553).
Step 8: LL-2,6-Diaminoheptanedioate <=> meso-2,6-Diaminoheptanedioate (R02735, EC 5.1.1.7). Catalysed by diaminopimelate epimerase: dapF (C7M52_03804).
Step 9: meso-2,6-Diaminoheptanedioate <=> L-Lysine. meso-2,6-Diaminoheptanedioate <=> L-Lysine + CO2 (R00451, EC 4.1.1.20). Catalysed by diaminopimelate decarboxylase: lysA_1 (C7M52_00255).

Reaction sequence 13 (genes listed for only part of it):
Step 1: L-Aspartate <=> 4-Phospho-L-aspartate. Reaction R00480 (lysC, thrA, metL), as in step 1 of reaction sequence 12.
Step 2: 4-Phospho-L-aspartate <=> L-Aspartate 4-semialdehyde. Reaction R02291 (asd), as in step 2 of reaction sequence 12.
Step 3: L-Aspartate 4-semialdehyde <=> L-Homoserine. L-Homoserine + NAD+ <=> L-Aspartate 4-semialdehyde + NADH + H+ (R01773, EC 1.1.1.3). Catalysed by bifunctional aspartokinase / homoserine dehydrogenase 1: thrA; bifunctional aspartokinase / homoserine dehydrogenase 2: metL. Alternatively: L-Homoserine + NADP+ <=> L-Aspartate 4-semialdehyde + NADPH + H+ (R01775, EC 1.1.1.3). Catalysed by bifunctional aspartokinase / homoserine dehydrogenase 1: thrA; bifunctional aspartokinase / homoserine dehydrogenase 2: metL.
Step 4: L-Homoserine <=> O-Succinyl-L-homoserine. Succinyl-CoA + L-Homoserine <=> CoA + O-Succinyl-L-homoserine (R01777, EC 2.3.1.46). Catalysed by homoserine O-succinyltransferase/O-acetyltransferase: metA (C7M52_03886).
Step 5: O-Succinyl-L-homoserine <=> L-Cystathionine. O-Succinyl-L-homoserine + L-Cysteine <=> L-Cystathionine + Succinate (R03260, EC 2.5.1.48). Catalysed by cystathionine gamma-synthase: metB (C7M52_03735).
Step 6: From the product of step 3: L-Homoserine <=> O-Phospho-L-homoserine. ATP + L-Homoserine <=> ADP + O-Phospho-L-homoserine (R01771, EC 2.7.1.39). Catalysed by homoserine kinase: thrB (C7M52_02750).
Step 7: O-Phospho-L-homoserine <=> L-Cystathionine. Reaction R13363. No gene is listed for this step.
Step 8: L-Cystathionine <=> L-Homocysteine. L-Cystathionine + H2O <=> L-Homocysteine + Ammonia + Pyruvate (R01286, EC 4.4.1.13). Catalysed by cysteine-S-conjugate beta-lyase: metC_1 (C7M52_00121), metC_2 (C7M52_01450).
Step 9: L-Homocysteine <=> L-Methionine. 5-Methyltetrahydrofolate + L-Homocysteine <=> Tetrahydrofolate + L-Methionine (R00946, EC 2.1.1.13). Catalysed by 5-methyltetrahydrofolate--homocysteine methyltransferase: metH (C7M52_03887). Alternatively: 5-Methyltetrahydropteroyltri-L-glutamate + L-Homocysteine <=> Tetrahydropteroyltri-L-glutamate + L-Methionine (R04405, EC 2.1.1.14). Catalysed by 5-methyltetrahydropteroyltriglutamate--homocysteine methyltransferase: metE_2 (C7M52_03825).

Reaction sequence 14:
Step 1: Malonyl-[acyl-carrier protein] <=> Malonyl-[acp] methyl ester. S-Adenosyl-L-methionine + Malonyl-[acyl-carrier protein] <=> S-Adenosyl-L-homocysteine + Malonyl-[acp] methyl ester (R09543, EC 2.1.1.197). Catalysed by malonyl-CoA O-methyltransferase: bioC (C7M52_02129).
Step 2: Malonyl-[acp] methyl ester <=> 3-Ketoglutaryl-[acp] methyl ester. Malonyl-[acp] methyl ester + Malonyl-[acyl-carrier protein] <=> 3-Ketoglutaryl-[acp] methyl ester + CO2 + Acyl-carrier protein (R10115, EC 2.3.1.179, 2.3.1.41). Catalysed by 3-oxoacyl-[acyl-carrier-protein] synthase I: fabB; 3-oxoacyl-[acyl-carrier-protein] synthase II: fabF_1, fabF_2.
Step 3: 3-Ketoglutaryl-[acp] methyl ester <=> 3-Hydroxyglutaryl-[acp] methyl ester. 3-Ketoglutaryl-[acp] methyl ester + NADPH + H+ <=> 3-Hydroxyglutaryl-[acp] methyl ester + NADP+ (R10116, EC 1.1.1.100). Catalysed by 3-oxoacyl-[acyl-carrier protein] reductase: fabG_5, fabG_6, fabG_7.
Step 4: 3-Hydroxyglutaryl-[acp] methyl ester <=> Enoylglutaryl-[acp] methyl ester. 3-Hydroxyglutaryl-[acp] methyl ester <=> Enoylglutaryl-[acp] methyl ester + H2O (R10117, EC 4.2.1.59). Catalysed by 3-hydroxyacyl-[acyl-carrier-protein] dehydratase: fabZ.
Step 5: Enoylglutaryl-[acp] methyl ester <=> Glutaryl-[acp] methyl ester. Enoylglutaryl-[acp] methyl ester + NADPH + H+ <=> Glutaryl-[acp] methyl ester + NADP+ (R10118, EC 1.3.1.10). Catalysed by enoyl-[acyl-carrier protein] reductase I: fabI.
Step 6: Glutaryl-[acp] methyl ester <=> 3-Ketopimeloyl-[acp] methyl ester. Glutaryl-[acp] methyl ester + Malonyl-[acyl-carrier protein] <=> 3-Ketopimeloyl-[acp] methyl ester + CO2 + Acyl-carrier protein (R10119, EC 2.3.1.179, 2.3.1.41). Catalysed by 3-oxoacyl-[acyl-carrier-protein] synthase I: fabB; 3-oxoacyl-[acyl-carrier-protein] synthase II: fabF_1, fabF_2.
Step 7: 3-Ketopimeloyl-[acp] methyl ester <=> 3-Hydroxypimeloyl-[acp] methyl ester. 3-Ketopimeloyl-[acp] methyl ester + NADPH + H+ <=> 3-Hydroxypimeloyl-[acp] methyl ester + NADP+ (R10120, EC 1.1.1.100). Catalysed by 3-oxoacyl-[acyl-carrier protein] reductase: fabG_5, fabG_6, fabG_7.
Step 8: 3-Hydroxypimeloyl-[acp] methyl ester <=> Enoylpimeloyl-[acp] methyl ester. 3-Hydroxypimeloyl-[acp] methyl ester <=> Enoylpimeloyl-[acp] methyl ester + H2O (R10121, EC 4.2.1.59). Catalysed by 3-hydroxyacyl-[acyl-carrier-protein] dehydratase: fabZ.
Step 9: Enoylpimeloyl-[acp] methyl ester <=> Pimeloyl-[acyl-carrier protein] methyl ester. Enoylpimeloyl-[acp] methyl ester + NADPH + H+ <=> Pimeloyl-[acyl-carrier protein] methyl ester + NADP+ (R10122, EC 1.3.1.10). Catalysed by enoyl-[acyl-carrier protein] reductase I: fabI.
Step 10: Pimeloyl-[acyl-carrier protein] methyl ester <=> Pimeloyl-[acyl-carrier protein]. Pimeloyl-[acyl-carrier protein] methyl ester + H2O <=> Pimeloyl-[acyl-carrier protein] + Methanol (R09725, EC 3.1.1.85). Catalysed by pimeloyl-[acyl-carrier protein] methyl ester esterase: bioH (C7M52_03191).

Reaction sequence 15:
Step 1: GTP <=> 2,5-Diamino-6-(5-phospho-D-ribosylamino)pyrimidin-4(3H)-one. GTP + 4 H2O <=> Formate + 2,5-Diamino-6-(5-phospho-D-ribosylamino)pyrimidin-4(3H)-one + 2 Orthophosphate (R00425, EC 3.5.4.25). Catalysed by GTP cyclohydrolase II: ribA (C7M52_01329).
Step 2: 2,5-Diamino-6-(5-phospho-D-ribosylamino)pyrimidin-4(3H)-one <=> 5-Amino-6-(5'-phosphoribosylamino)uracil. 2,5-Diamino-6-(5-phospho-D-ribosylamino)pyrimidin-4(3H)-one + H2O <=> 5-Amino-6-(5'-phosphoribosylamino)uracil + Ammonia (R03459, EC 3.5.4.26). Catalysed by diaminohydroxyphosphoribosylaminopyrimidine deaminase / 5-amino-6-(5-phosphoribosylamino)uracil reductase: ribD (C7M52_02359).
Step 3: 5-Amino-6-(5'-phosphoribosylamino)uracil <=> 5-Amino-6-(5'-phospho-D-ribitylamino)uracil. 5-Amino-6-(5'-phospho-D-ribitylamino)uracil + NADP+ <=> 5-Amino-6-(5'-phosphoribosylamino)uracil + NADPH + H+ (R03458, EC 1.1.1.193). Catalysed by diaminohydroxyphosphoribosylaminopyrimidine deaminase / 5-amino-6-(5-phosphoribosylamino)uracil reductase: ribD.
Step 4: 5-Amino-6-(5'-phospho-D-ribitylamino)uracil <=> 5-Amino-6-(1-D-ribitylamino)uracil. 5-Amino-6-(5'-phospho-D-ribitylamino)uracil + H2O <=> 5-Amino-6-(1-D-ribitylamino)uracil + Orthophosphate (R07280, EC 3.1.3.104). Catalysed by FMN hydrolase / 5-amino-6-(5-phospho-D-ribitylamino)uracil phosphatase: ybjI (C7M52_02248); FMN hydrolase / 5-amino-6-(5-phospho-D-ribitylamino)uracil phosphatase: yigB (C7M52_03807).
Step 5: New starting compound: D-Ribulose 5-phosphate <=> L-3,4-Dihydroxybutan-2-one 4-phosphate. D-Ribulose 5-phosphate <=> L-3,4-Dihydroxybutan-2-one 4-phosphate + Formate (R07281, EC 4.1.99.12). Catalysed by 3,4-dihydroxy 2-butanone 4-phosphate synthase: ribB (C7M52_00099).
Step 6: 5-Amino-6-(1-D-ribitylamino)uracil + L-3,4-Dihydroxybutan-2-one 4-phosphate <=> 6,7-Dimethyl-8-(D-ribityl)lumazine. 5-Amino-6-(1-D-ribitylamino)uracil + L-3,4-Dihydroxybutan-2-one 4-phosphate <=> 6,7-Dimethyl-8-(D-ribityl)lumazine + 2 H2O + Orthophosphate (R04457, EC 2.5.1.78). Catalysed by 6,7-dimethyl-8-ribityllumazine synthase: ribE (C7M52_02358).
Step 7: 6,7-Dimethyl-8-(D-ribityl)lumazine <=> Riboflavin. 2 6,7-Dimethyl-8-(D-ribityl)lumazine <=> Riboflavin + 5-Amino-6-(1-D-ribitylamino)uracil (R00066, EC 2.5.1.9). Catalysed by riboflavin synthase: ribC (C7M52_01580).
Step 8: Riboflavin <=> FMN. ATP + Riboflavin <=> ADP + FMN (R00549, EC 2.7.1.26). Catalysed by riboflavin kinase / FMN adenylyltransferase: ribF (C7M52_02737).
Step 9: FMN <=> FAD. ATP + FMN <=> Diphosphate + FAD (R00161, EC 2.7.7.2). Catalysed by riboflavin kinase / FMN adenylyltransferase: ribF.

Reaction sequence 16:
Step 1: Chorismate <=> Isochorismate (R01717, EC 5.4.4.2). Catalysed by isochorismate synthase: entC (C7M52_00772); menaquinone-specific isochorismate synthase: menF (C7M52_00762).
Step 2: Isochorismate <=> 2-Succinyl-5-enolpyruvyl-6-hydroxy-3-cyclohexene-1-carboxylate. Isochorismate + 2-Oxoglutarate <=> 2-Succinyl-5-enolpyruvyl-6-hydroxy-3-cyclohexene-1-carboxylate + CO2 (R08165, EC 2.2.1.9). Catalysed by 2-succinyl-5-enolpyruvyl-6-hydroxy-3-cyclohexene-1-carboxylate synthase: menD (C7M52_00763).
Step 3: 2-Succinyl-5-enolpyruvyl-6-hydroxy-3-cyclohexene-1-carboxylate <=> (1R,6R)-6-Hydroxy-2-succinylcyclohexa-2,4-diene-1-carboxylate. 2-Succinyl-5-enolpyruvyl-6-hydroxy-3-cyclohexene-1-carboxylate <=> (1R,6R)-6-Hydroxy-2-succinylcyclohexa-2,4-diene-1-carboxylate + Pyruvate (R08166, EC 4.2.99.20). Catalysed by 2-succinyl-6-hydroxy-2,4-cyclohexadiene-1-carboxylate synthase: menH_1 (C7M52_00764).
Step 4: (1R,6R)-6-Hydroxy-2-succinylcyclohexa-2,4-diene-1-carboxylate <=> 2-Succinylbenzoate. 2-Succinylbenzoate + H2O <=> (1R,6R)-6-Hydroxy-2-succinylcyclohexa-2,4-diene-1-carboxylate (R04031, EC 4.2.1.113). Catalysed by o-succinylbenzoate synthase: menC (C7M52_00766).
Step 5: 2-Succinylbenzoate <=> 2-Succinylbenzoyl-CoA. ATP + 2-Succinylbenzoate + CoA <=> AMP + Diphosphate + 2-Succinylbenzoyl-CoA (R04030, EC 6.2.1.26). Catalysed by o-succinylbenzoate---CoA ligase: menE (C7M52_00767).
Step 6: 2-Succinylbenzoyl-CoA <=> 1,4-Dihydroxy-2-naphthoyl-CoA. 2-Succinylbenzoyl-CoA <=> 1,4-Dihydroxy-2-naphthoyl-CoA + H2O (R07263, EC 4.1.3.36). Catalysed by naphthoate synthase: menB (C7M52_00765).
Step 7: 1,4-Dihydroxy-2-naphthoyl-CoA <=> 1,4-Dihydroxy-2-naphthoate. 1,4-Dihydroxy-2-naphthoyl-CoA + H2O <=> 1,4-Dihydroxy-2-naphthoate + CoA (R07262, EC 3.1.2.28). Catalysed by 1,4-dihydroxy-2-naphthoyl-CoA hydrolase: menI (C7M52_01595).
Step 8: 1,4-Dihydroxy-2-naphthoate + all-trans-Polyprenyl diphosphate <=> Demethylmenaquinol. all-trans-Polyprenyl diphosphate + 1,4-Dihydroxy-2-naphthoate <=> Demethylmenaquinol + Diphosphate + CO2 (R10757, EC 2.5.1.74). Catalysed by 1,4-dihydroxy-2-naphthoate polyprenyltransferase: menA (C7M52_03727).
Step 9: Demethylmenaquinol <=> Menaquinol. Demethylmenaquinol + S-Adenosyl-L-methionine <=> Menaquinol + S-Adenosyl-L-homocysteine (R09736, EC 2.1.1.163). Catalysed by demethylmenaquinone methyltransferase / 2-methoxy-6-polyprenyl-1,4-benzoquinol methylase: ubiE (C7M52_03829).

Reaction sequence 17:
Step 1: Chorismate <=> 4-Hydroxybenzoate. 4-Hydroxybenzoate + Pyruvate <=> Chorismate (R01302, EC 4.1.3.40). Catalysed by chorismate lyase: ubiC (C7M52_03904).
Step 2: 4-Hydroxybenzoate + all-trans-Polyprenyl diphosphate <=> 4-Hydroxy-3-polyprenylbenzoate. all-trans-Polyprenyl diphosphate + 4-Hydroxybenzoate <=> 4-Hydroxy-3-polyprenylbenzoate + Diphosphate (R05000, EC 2.5.1.39). Catalysed by 4-hydroxybenzoate polyprenyltransferase: ubiA (C7M52_03905).

This pathway is Metabolic pathways - Mixta theicola.
KEGG pathway mthi01100
